Lactobacillus rhamnosus DSM 14870 (Tjmoutinho/Lactobacillus): Pyruvate metabolism
Organism: Lacticaseibacillus rhamnosus
10 reactions and 19 genes.
The model file names no subsystems; reactions are grouped by the subsystem or pathway that their identifiers have in BiGG, VMH, KEGG or MetaCyc, so a group may be only a fragment of its pathway.

1. (R)-Lactate:ferricytochrome-c 2-oxidoreductase (rxn00146_c), EC 1.1.2.4
   2 Cytochrome c3+ + D-Lactate <-> Pyruvate + 2 H+ + 2 Cytochrome c2+  (cytosol)
   Genes: 1380361_._3_._peg_._1880 or 1380361_._3_._peg_._914

2. Pyruvate:oxygen 2-oxidoreductase (phosphorylating) (rxn00152_c), EC 1.2.3.3
   O2 + Phosphate + Pyruvate + H+ -> CO2 + H2O2 + Acetylphosphate  (cytosol)
   Genes: 1380361_._3_._peg_._568 or 1380361_._3_._peg_._898

3. (R)-Lactate:NAD+ oxidoreductase (rxn00500_c), EC 1.1.1.28
   NAD + D-Lactate <-> NADH + Pyruvate + H+  (cytosol)
   Genes: (1380361_._3_._peg_._1880 or 1380361_._3_._peg_._914) or (1380361_._3_._peg_._1880 or 1380361_._3_._peg_._914)

4. (S)-Lactate:ferricytochrome-c 2-oxidoreductase (rxn00145_c), EC 1.1.2.3
   2 Cytochrome c3+ + L-Lactate <-> Pyruvate + 2 H+ + 2 Cytochrome c2+  (cytosol)
   Genes: 1380361_._3_._peg_._1286 or 1380361_._3_._peg_._1355 or 1380361_._3_._peg_._2370 or 1380361_._3_._peg_._50

5. ATP:pyruvate,phosphate phosphotransferase (rxn00151_c), EC 2.7.9.1
   ATP + Phosphate + Pyruvate <-> PPi + AMP + Phosphoenolpyruvate + 2 H+  (cytosol)
   Genes: 1380361_._3_._peg_._1093

6. Acetyl-CoA:formate C-acetyltransferase (rxn00157_c), EC 2.3.1.54
   Acetyl-CoA + Formate <-> CoA + Pyruvate  (cytosol)
   Genes: 1380361_._3_._peg_._150 or 1380361_._3_._peg_._151

7. oxaloacetate carboxy-lyase (pyruvate-forming) (rxn00162_c), EC 1.1.1.38, 1.1.1.40, 4.1.1.112
   Oxaloacetate + H+ -> CO2 + Pyruvate  (cytosol)
   Genes: 1380361_._3_._peg_._641 or 1380361_._3_._peg_._649 or 1380361_._3_._peg_._648 or 1380361_._3_._peg_._226

8. (S)-malate:NAD+ oxidoreductase (decarboxylating) (rxn00159_c), EC 1.1.1.38, 1.1.1.39
   NAD + L-Malate -> NADH + CO2 + Pyruvate  (cytosol)
   Genes: 1380361_._3_._peg_._2482

9. (S)-Malate:NADP+ oxidoreductase(oxaloacetate-decarboxylating) (rxn00161_c), EC 1.1.1.40
   NADP + L-Malate -> NADPH + CO2 + Pyruvate  (cytosol)
   Genes: 1380361_._3_._peg_._1657

10. (S)-lactate acetaldehyde-lyase (formate-forming) (rxn00542_c), EC 4.1.2.36
   L-Lactate <-> Formate + Acetaldehyde  (cytosol)
   Genes: 1380361_._3_._peg_._1722 or 1380361_._3_._peg_._2117